AGORA2 Campylobacter jejuni subsp jejuni 1997 7: Lysine metabolism
Organism: Campylobacter jejuni subsp jejuni 1997 7
17 reactions and 21 genes.

reaction | equation | compartment | EC | gene rule | PMID
4HTHDR: 4-hydroxy-tetrahydrodipicolinate reductase | 4-hydroxy-tetrahydrodipicolinate + H+ + NADH <-> H2O + NAD+ + 2,3,4,5-Tetrahydrodipicolinate | cytosol | - | 889223.3.283.peg | -
THDPOR: 2,3,4,5-Tetrahydrodipicolinate:NAD+ oxidoreductase | NAD+ + 2,3,4,5-Tetrahydrodipicolinate <-> 2,3-Dihydrodipicolinate + H+ + NADH | cytosol | - | WP_002851545.1 | -
DHDPRy: dihydrodipicolinate reductase (NADPH) | 2,3-Dihydrodipicolinate + H+ + NADPH -> NADP+ + 2,3,4,5-Tetrahydrodipicolinate | cytosol | 1.3.1.26 | WP_002851545.1 | -
THDPS: tetrahydrodipicolinate succinylase | H2O + Succinyl-CoA + 2,3,4,5-Tetrahydrodipicolinate -> CoA + N-Succinyl-2-L-amino-6-oxoheptanedioate | cytosol | 2.3.1.117 | 889223.3.872.peg | -
SDPTA: succinyldiaminopimelate transaminase | 2-Oxoglutarate + N-Succinyl-LL-2,6-diaminoheptanedioate <-> L-glutamate + N-Succinyl-2-L-amino-6-oxoheptanedioate | cytosol | 2.6.1.17 | 889223.3.311_8.peg | -
ACEDIPIT: Acetyl-L,L-diaminopimelate aminotransferase | 2-Oxoglutarate + N6-Acetyl-LL-2,6-diaminoheptanedioate <-> N Acetyl L 2 amino 6 oxopimelate + L-glutamate | cytosol | 2.6.1.- | 889223.3.1304.peg or 889223.3.1572.peg | -
SACCRPOR: N6-(L-1,3-Dicarboxypropyl)-L-lysine:NAD+ oxidoreductase | H2O + NAD+ + L-saccharopinate(1-) <-> L-allysine + L-glutamate + H+ + NADH | cytosol | - | WP_002852026.1 | -
ACCOALYS2: Lysine biosynthesis AAA pathway 2/AcetylCoA to Lysine | N2-Acetyl-L-aminoadipyl-delta-phosphate + NADPH -> N2-Acetyl-L-aminoadipate semialdehyde + NADP+ + phosphate | cytosol | - | WP_002894520.1 or CJE21_RS07965 | -
CELYSOR: N2-(D-1-carboxylethyl)-L-lysine:NADP+ oxidoreductase (L-lysine-forming) | H2O + Lysopine + NADP+ <-> H+ + L-lysine + NADPH + Pyruvate | cytosol | - | CJE21_RS07675 or WP_002864259.1 | -
LYSDC: lysine decarboxylase | H+ + L-lysine -> 1,5-Diaminopentane + CO2 | cytosol | 4.1.1.18 | CJE21_RS01390 or WP_032599057.1 | -
DHDPS: dihydrodipicolinate synthase | L-Aspartate 4-semialdehyde + Pyruvate -> 2,3-Dihydrodipicolinate + 2 H2O + H+ | cytosol | 4.3.3.7 | - | -
DAHAM: D-2,6-Diaminohexanoic acid 5,6-aminomutase | D-lysine <-> 2,5-Diaminohexanoate | cytosol | - | WP_002866940.1 | -
DAPDA: N-acetyl-L,L-diaminopimelate deacetylase | H2O + N6-Acetyl-LL-2,6-diaminoheptanedioate <-> LL-2,6-Diaminoheptanedioate + Acetate | cytosol | 3.5.1.47 | 889223.3.1445_17.peg | -
DAPE: diaminopimelate epimerase | LL-2,6-Diaminoheptanedioate <-> meso-2,6-Diaminoheptanedioate | cytosol | 5.1.1.7 | CJE21_RS01225 or WP_002895473.1 | -
DAPDC: diaminopimelate decarboxylase | meso-2,6-Diaminoheptanedioate + H+ -> CO2 + L-lysine | cytosol | 4.1.1.20 | WP_002894780.1 or CJE21_RS05240 | -
SDPDS: succinyl-diaminopimelate desuccinylase | H2O + N-Succinyl-LL-2,6-diaminoheptanedioate -> LL-2,6-Diaminoheptanedioate + Succinate | cytosol | 3.5.1.18 | 889223.3.64.peg | -
r0396: rxn01421 | 2-oxoadipate(2-) + NAD+ + Ammonium <-> 2-aminomuconate(2-) + H2O + H+ + NADH | cytosol | - | WP_002894080.1 | -

Genes: 889223.3.283.peg, WP_002894520.1, CJE21_RS07965, 889223.3.1304.peg, 889223.3.1572.peg, CJE21_RS07675, WP_002864259.1, WP_002866940.1, 889223.3.1445_17.peg, WP_002894780.1, CJE21_RS05240, CJE21_RS01225, WP_002895473.1, WP_002851545.1, CJE21_RS01390, WP_032599057.1, WP_002852026.1, 889223.3.64.peg, 889223.3.311_8.peg, 889223.3.872.peg, WP_002894080.1